AGORA2 Yersinia enterocolitica subsp palearctica 556 8265: Heme synthesis
Organism: Yersinia enterocolitica subsp palearctica 556 8265
9 reactions and 12 genes.

1. Ferrochelatase, Cytosol
   Fe2+ + Protoporphyrin => 2 H+ + Protoheme  (cytosol)
   Genes: YEPF_RS18030

2. Heme O synthase, EC 2.5.1.-
   Farnesyl diphosphate + H2O + Protoheme => Heme O + Diphosphate  (cytosol)
   Genes: YEPF_RS18310

3. glutamate-1-semialdehyde aminotransferase, EC 5.4.3.8
   L-Glutamate 1-semialdehyde <=> 5-Amino-4-oxopentanoate  (cytosol)
   Genes: YEPF_RS08325

4. Porphobilinogen Synthase, EC 4.2.1.24
   2 5-Amino-4-oxopentanoate => 2 H2O + H+ + Porphobilinogen  (cytosol)
   Genes: (YEPF_RS01980 or WP_005178112.1) or WP_005157695.1

5. Hydroxymethylbilane Synthase, EC 2.5.1.61, 4.3.1.8
   H2O + 4 Porphobilinogen => Hydroxymethylbilane + 4 Ammonium  (cytosol)
   Genes: YEPF_RS01605

6. Uroporphyrinogen-Iii Synthase, EC 4.2.1.75
   Hydroxymethylbilane => H2O + Uroporphyrinogen III  (cytosol)
   Genes: YEPF_RS07245 or WP_005166102.1 or YEPF_RS01600

7. Uroporphyrinogen Decarboxylase (Uroporphyrinogen Iii), EC 4.1.1.37
   4 H+ + Uroporphyrinogen III => 4 CO2 + Coproporphyrinogen III  (cytosol)
   Genes: YEPF_RS02155

8. Coproporphyrinogen Oxidase (O2 Required), EC 1.3.3.3
   Coproporphyrinogen III + 2 H+ + O2 => 2 CO2 + 2 H2O + Protoporphyrinogen IX  (cytosol)
   Genes: YEPF_RS12565

9. uroporphyrinogen decarboxylase (uroporphyrinogen I), EC 4.1.1.37
   UroporphyrinogenI + 4 H+ => 4 CO2 + Coproporphyrinogen I  (cytosol)
   Genes: YEPF_RS02155

Genes: YEPF_RS12565, YEPF_RS18030, YEPF_RS08325, YEPF_RS18310, YEPF_RS01605, YEPF_RS01980, WP_005178112.1, WP_005157695.1, YEPF_RS07245, WP_005166102.1, YEPF_RS01600, YEPF_RS02155